trehalose degradation IV in an organism or community that the file does not name
Subsystem of LPlantarum (Anna-cell/mimeco), a genome-scale metabolic model of an organism or community that the file does not name. It holds 7 reactions and 5 genes.

reaction | equation | compartment | EC | gene rule | PMID
rxn01966_c0: alpha,alpha-Trehalose:orthophosphate beta-D-glucosyltransferase | Phosphate + TRHL → D-Glucose + beta-D-Glucose 1-phosphate | cytosol | 2.4.1.64 | WP_003640464.1 or WP_003641652.1 or WP_003641776.1 or WP_022638146.1 | -
rxn00216_c0: ATP:D-glucose 6-phosphotransferase | D-Glucose + ATP → H+ + ADP + D-glucose-6-phosphate | cytosol | 2.7.1.1, 2.7.1.2 | WP_003644304.1 | -
rxn01967_c0: beta-D-Glucose 1-phosphate 1,6-phosphomutase | beta-D-Glucose 1-phosphate ⇌ beta-D-Glucose 6-phosphate | cytosol | 5.4.2.6 | - | -
rxn15359_c0: alpha,alpha-Trehalose:orthophosphate beta-D-glucosyltransferase | Phosphate + TRHL → beta-D-Glucose + beta-D-Glucose 1-phosphate | cytosol | 2.4.1.64 | WP_003640464.1 or WP_003641652.1 or WP_003641776.1 or WP_022638146.1 | -
rxn01169_c0: ATP:beta-D-glucose 6-phosphotransferase | beta-D-Glucose + ATP → H+ + ADP + beta-D-Glucose 6-phosphate | cytosol | 2.7.1.1, 2.7.1.2 | WP_003644304.1 | -
rxn15360_c0: alpha,alpha-Trehalose:orthophosphate beta-D-glucosyltransferase | Phosphate + TRHL → beta-D-Glucose 1-phosphate + ALPHA-D-GLUCOSE | cytosol | 2.4.1.64 | WP_003640464.1 or WP_003641652.1 or WP_003641776.1 or WP_022638146.1 | -
rxn15249_c0: ATP:alpha-D-glucose 6-phosphotransferase | ATP + ALPHA-D-GLUCOSE → H+ + ADP + 6-O-phosphonato-alpha-D-glucopyranose | cytosol | 2.7.1.1, 2.7.1.2 | WP_003644304.1 | -